One subsystem of AGORA 1.03 Pediococcus pentosaceus ATCC 25745, a genome-scale metabolic model of Pediococcus pentosaceus ATCC 25745: 70 reactions and 28 genes.

1. R07384
   CMP + 2 H+ + Plasmenylethanolamine <=> 1-Alkenyl-2-acylglycerol + CDP-ethanolamine(1-)  (cytosol)
   Genes: g.647.peg.70

2. CDP-glycerol polyglycerophosphate glycerophosphotransferase
   N-Acetyl-beta-D-mannosaminyl-1,4-N-acetyl-D- glucosaminyldiphosphoundecaprenol + 45 CDPglycerol <=> 45 CMP + 45 H+ + Prenol-45n teichoic acid  (cytosol)
   Genes: (g.647.peg.450 or g.647.peg.970) and g.647.peg.439

3. D-alanine-polyphosphoribitol ligase
   45 D-alanine + 45 ATP + Prenol-45n teichoic acid => 45 AMP + 45 H2O + 45 Diphosphate + Prenol-45n teichoic acid-alanine substituted  (cytosol)
   Genes: g.647.peg.36 and g.647.peg.849 and g.647.peg.16 and g.647.peg.197

4. Teichoic acid D-alanine substituted export
   Peptidoglycan polymer (n-1 subunits) + Prenol-45n teichoic acid-alanine substituted <=> glycerol teichoic acid (n=45), linked, D-ala substituted + Undecaprenyl phosphate  (cytosol)
   Genes: g.647.peg.954 and g.647.peg.824

5. UDP-N-acetylglucosamine:undecaprenylphosphate N-acetylglucosamine -1-phosphate transferase
   UDP-N-acetyl-alpha-D-glucosamine(2-) + Undecaprenyl phosphate => UMP + Undecaprenyl diphospho N-acetyl-glucosamine  (cytosol)
   Genes: g.647.peg.1685

6. Minor teichoic acid synthesis (n=30)
   H2O + 30 UDP-N-acetyl-D-galactosamine(2-) + 30 UDPglucose <=> minor teichoic acid (acetylgalactosamine glucose phosphate, n=30) + 30 UDP + 30 UMP  (cytosol)
   Genes: unknown gene

7. phospho-N-acetylmuramoyl-pentapeptide-transferase (gamma-glutamate), EC 2.7.8.13
   UDP-N-acetylmuramoyl-L-alanyl-gamma-D-glutamyl-L-lysyl-D-alanyl-D-alanine + Undecaprenyl phosphate => Undecaprenyl-diphospho-N-acetylmuramoyl-L-alanyl-gamma-D-glutamyl-L-lysyl-D-alanyl-D-alanine + UMP  (cytosol)
   Genes: g.647.peg.70

8. UDP-N-acetylglucosamine-N-acetylmuramyl-(pentapeptide)pyrophosphoryl-undecaprenol N-acetylglucosamine transferase, EC 2.4.1.227
   Undecaprenyl-diphospho-N-acetylmuramoyl-L-alanyl-gamma-D-glutamyl-L-lysyl-D-alanyl-D-alanine + UDP-N-acetyl-alpha-D-glucosamine(2-) => H+ + Undecaprenyl-diphospho-N-acetylmuramoyl-(N-acetylglucosamine)-L-alanyl-gamma-D-glutamyl-L-lysyl-D-alanyl-D-alanine + UDP  (cytosol)
   Genes: g.647.peg.263

9. glutamine synthetase (uaaGgla), EC 6.3.1.2, 6.3.5.-
   ATP + Ammonium + Undecaprenyl-diphospho-N-acetylmuramoyl-(N-acetylglucosamine)-L-alanyl-gamma-D-glutamyl-L-lysyl-D-alanyl-D-alanine => ADP + H+ + phosphate + Undecaprenyl-diphospho-N-acetylmuramoyl-(N-acetylglucosamine)-L-alanyl-D-isoglutaminyl-L-lysyl-D-alanyl-D-alanine  (cytosol)
   Genes: g.647.peg.1336

10. phospho-N-acetylmuramoyl-pentapeptide-transferase (meso-2,6-diaminopimelate), EC 2.7.8.13
   Undecaprenyl phosphate + UDP-N-acetylmuramoyl-L-alanyl-D-glutamyl-meso-2,6-diaminopimeloyl-D-alanyl-D-alanine => Undecaprenyl-diphospho-N-acetylmuramoyl-L-alanyl-D-glutamyl-meso-2,6-diaminopimeloyl-D-alanyl-D-alanine + UMP  (cytosol)
   Genes: g.647.peg.70

11. UDP-N-acetylglucosamine-N-acetylmuramyl-(pentapeptide)pyrophosphoryl-undecaprenol N-acetylglucosamine transferase, EC 2.4.1.227
   UDP-N-acetyl-alpha-D-glucosamine(2-) + Undecaprenyl-diphospho-N-acetylmuramoyl-L-alanyl-D-glutamyl-meso-2,6-diaminopimeloyl-D-alanyl-D-alanine => H+ + Undecaprenyl-diphospho-N-acetylmuramoyl-(N-acetylglucosamine)-L-ala-D-glu-meso-2,6-diaminopimeloyl-D-ala-D-ala + UDP  (cytosol)
   Genes: g.647.peg.263

12. glutamine synthetase (uaagmda), EC 6.3.1.2
   ATP + Ammonium + Undecaprenyl-diphospho-N-acetylmuramoyl-(N-acetylglucosamine)-L-ala-D-glu-meso-2,6-diaminopimeloyl-D-ala-D-ala => ADP + H+ + phosphate + Undecaprenyl-diphospho-N-acetylmuramoyl-(N-acetylglucosamine)-L-alanyl-D-glutaminyl-meso-2,6-diaminopimeloyl-D-alanyl-D-alanine  (cytosol)
   Genes: g.647.peg.1336

13. Peptidoglycan subunit synthesis
   Peptidoglycan polymer (n-1 subunits) + H+ + Undecaprenyl-diphospho-N-acetylmuramoyl-(N-acetylglucosamine)-L-ala-D-glu-meso-2,6-diaminopimeloyl-D-ala-D-ala => Peptidoglycan polymer (n subunits) + CO2 + Undecaprenyl diphosphate  (cytosol)
   Genes: g.647.peg.1539 or g.647.peg.1344

14. undecaprenyl-diphosphatase
   H2O + Undecaprenyl diphosphate => H+ + phosphate + Undecaprenyl phosphate  (cytosol)
   Genes: unknown gene

15. Teichoic acid glucose substituted export
   Peptidoglycan polymer (n-1 subunits) + Prenol-45n teichoic acid-glucose substituted <=> glycerol teichoic acid (n=45), linked, glucose substituted + Undecaprenyl phosphate  (cytosol)
   Genes: g.647.peg.954 and g.647.peg.824

16. Teichoic acid unsubstituted export
   Peptidoglycan polymer (n-1 subunits) + Prenol-45n teichoic acid <=> glycerol teichoic acid (n=45), linked, unsubstituted + Undecaprenyl phosphate  (cytosol)
   Genes: g.647.peg.954 and g.647.peg.824

17. Polyglycerol-phosphate alpha-glucosyltransferase
   Prenol-45n teichoic acid + 45 UDPglucose <=> 45 H+ + Prenol-45n teichoic acid-glucose substituted + 45 UDP  (cytosol)
   Genes: g.647.peg.923 or g.647.peg.889

18. Ethanolamine ammonia-lyase, EC 4.3.1.7
   Ethanolamine => acetaldehyde + Ammonium  (cytosol)
   Genes: g.647.peg.962

19. glucosamine-1-phosphate N-acetyltransferase, EC 2.3.1.157, 2.3.1.4
   Acetyl-CoA + D-Glucosamine 1-phosphate => N-Acetyl-D-glucosamine 1-phosphate + CoA + H+  (cytosol)
   Genes: 278197.10.peg.268

20. glutamine synthetase (uaaAgld), EC 6.3.1.2
   ATP + Ammonium + Undecaprenyl-diphospho-N-acetylmuramoyl-(N-acetylglucosamine)-L-alanyl-D-glutamyl-L-lysyl-D-alanyl-D-alanine => ADP + H+ + phosphate + Undecaprenyl-diphospho-N-acetylmuramoyl-(N-acetylglucosamine)-L-alanyl-D-glutaminyl-L-lysyl-D-alanyl-D-alanine  (cytosol)
   Genes: g.647.peg.1336

21. Hexadecanoyl(palmitoyl)-glycerol-3-phosphate O-acyltransferase
   Glycerol 3-phosphate + fa6coa,Iso-C16:0 CoA Isohexadecanoyl-CoA <=> 1-hexadecanoyl-sn-glycerol 3-phosphate + CoA  (cytosol)
   Genes: g.647.peg.1735 and g.647.peg.1267

22. isoheptadecanoyl-UDP-glucosyltransferase (monoglucosyl)
   1,2-Diisoheptadecanoyl-sn-glycerol + UDPglucose <=> H+ + Monoglucosyl-1,2 diisoheptadecanoylglycerol + UDP  (cytosol)
   Genes: unknown gene

23. isoheptadecanoyl-UDP-glucosyltransferase (diglucosyl)
   Monoglucosyl-1,2 diisoheptadecanoylglycerol + UDPglucose <=> Diglucosyl-1,2 diisoheptadecanoylglycerol + H+ + UDP  (cytosol)
   Genes: unknown gene

24. isoheptadecanoyl-lipoteichoic acid synthesis (n=24), linked, unsubstituted
   24 CDPglycerol + Diglucosyl-1,2 diisoheptadecanoylglycerol <=> 24 CMP + 24 H+ + Isoheptadecanoyllipoteichoic acid (n=24), linked, unsubstituted  (cytosol)
   Genes: g.647.peg.970 or g.647.peg.450

25. Isoheptadecanoyl-lipoteichoic acid synthesis n=24 linked glucose substituted
   Isoheptadecanoyllipoteichoic acid (n=24), linked, unsubstituted + 24 UDPglucose <=> 24 H+ + Isoheptadecanoyllipoteichoic acid (n=24), linked, glucose substituted + 24 UDP  (cytosol)
   Genes: g.647.peg.889 or g.647.peg.923

26. Isoheptadecanoyl-lipoteichoic acid synthesis n=24 unlinked D-alanine substituted
   24 D-alanine + 24 ATP + Isoheptadecanoyllipoteichoic acid (n=24), linked, unsubstituted => 24 AMP + 24 H2O + Isoheptadecanoyllipoteichoic acid (n=24), linked, D-alanine substituted + 24 Diphosphate  (cytosol)
   Genes: g.647.peg.16

27. isoheptadecanoyl-lipoteichoic acid synthesis (n=24), linked, N-acetylglucosamine substituted
   Isoheptadecanoyllipoteichoic acid (n=24), linked, unsubstituted + 24 UDP-N-acetyl-alpha-D-glucosamine(2-) <=> 24 H+ + Isoheptadecanoyllipoteichoic acid (n=24), linked, N-acetyl-D-glucosamine + 24 UDP  (cytosol)
   Genes: g.647.peg.1685

28. phosphoglucosamine mutase, EC 5.4.2.10
   D-Glucosamine 1-phosphate <=> D-Glucosamine 6-phosphate  (cytosol)
   Genes: 278197.10.peg.414 or 278197.10.peg.444

29. Stearoyl-glycerol-3-phosphate O-acyltransferase
   Glycerol 3-phosphate + Stearoyl-CoA (n-C18:0CoA) => 1-octadecanoyl-sn-glycerol 3-phosphate + CoA  (cytosol)
   Genes: g.647.peg.1735 and g.647.peg.1267

30. Stearoyl-UDP-glucosyltransferase monoglucosyl
   1,2-Diacyl-sn-glycerol (dioctadecanoyl, n-C18:0) + UDPglucose => H+ + Monoglucosyl-1,2 distearoylglycerol + UDP  (cytosol)
   Genes: unknown gene

31. Stearoyl-UDP-glucosyltransferase diglucosyl
   Monoglucosyl-1,2 distearoylglycerol + UDPglucose => Diglucosyl-1,2 distearoylglycerol + H+ + UDP  (cytosol)
   Genes: unknown gene

32. stearoyl-lipoteichoic acid synthesis (n=24), linked, unsubstituted
   24 CDPglycerol + Diglucosyl-1,2 distearoylglycerol <=> 24 CMP + 24 H+ + Stearoyllipoteichoic acid (n=24), linked, unsubstituted  (cytosol)
   Genes: g.647.peg.970 or g.647.peg.450

33. Stearoyl-lipoteichoic acsd synthesis n=24 linked glucose substituted
   Stearoyllipoteichoic acid (n=24), linked, unsubstituted + 24 UDPglucose <=> 24 H+ + Stearoyllipoteichoic acid (n=24), linked, glucose substituted + 24 UDP  (cytosol)
   Genes: g.647.peg.923 or g.647.peg.889

34. Stearoyl-lipoteichoic acid synthesis n=24 unlinked D-alanine substituted
   24 D-alanine + 24 ATP + Stearoyllipoteichoic acid (n=24), linked, unsubstituted => 24 AMP + 24 H2O + 24 Diphosphate + Stearoyllipoteichoic acid (n=24), linked, D-alanine substituted  (cytosol)
   Genes: g.647.peg.16

35. stearoyl-lipoteichoic acid synthesis (n=24), linked, N-acetylglucosamine substituted
   Stearoyllipoteichoic acid (n=24), linked, unsubstituted + 24 UDP-N-acetyl-alpha-D-glucosamine(2-) <=> 24 H+ + Stearoyllipoteichoic acid (n=24), linked, N-acetyl-D-glucosamine + 24 UDP  (cytosol)
   Genes: g.647.peg.1685

36. Tetradecanoyl-CoA(myristoyl)-glycerol-3-phosphate O-acyltransferase
   Glycerol 3-phosphate + Tetradecanoyl-CoA (n-C14:0CoA) <=> 1-tetradecanoyl-sn-glycerol 3-phosphate + CoA  (cytosol)
   Genes: g.647.peg.1267 and g.647.peg.1735

37. myristoyl-lipoteichoic acid synthesis (n=24), linked, unsubstituted
   24 CDPglycerol + Diglucosyl-1,2 dimyristoylglycerol <=> 24 CMP + 24 H+ + Myristoyllipoteichoic acid (n=24), linked, unsubstituted  (cytosol)
   Genes: g.647.peg.450 or g.647.peg.970

38. Myristoyl-lipoteichoic acid synthesis n=24 linked glucose substituted
   Myristoyllipoteichoic acid (n=24), linked, unsubstituted + 24 UDPglucose <=> 24 H+ + Myristoyllipoteichoic acid (n=24), linked, glucose substituted + 24 UDP  (cytosol)
   Genes: g.647.peg.889 or g.647.peg.923

39. Myristoyl-lipoteichoic acid synthesis n=24 unlinked D-alanine substituted
   24 D-alanine + 24 ATP + Myristoyllipoteichoic acid (n=24), linked, unsubstituted => 24 AMP + 24 H2O + Myristoyllipoteichoic acid (n=24), linked, D-alanine substituted + 24 Diphosphate  (cytosol)
   Genes: g.647.peg.16

40. myristoyl-lipoteichoic acid synthesis (n=24), linked, N-acetylglucosamine substituted
   Myristoyllipoteichoic acid (n=24), linked, unsubstituted + 24 UDP-N-acetyl-alpha-D-glucosamine(2-) <=> 24 H+ + Myristoyllipoteichoic acid (n=24), linked, N-acetyl-D-glucosamine + 24 UDP  (cytosol)
   Genes: g.647.peg.1685

41. palmitoyl-lipoteichoic acid synthesis (n=24), linked, unsubstituted
   24 CDPglycerol + Diglucosyl-1,2 dipalmitoylglycerol <=> 24 CMP + 24 H+ + Palmitoyllipoteichoic acid (n=24), linked, unsubstituted  (cytosol)
   Genes: g.647.peg.970 or g.647.peg.450

42. Palmitoyl-lipoteichoic acid synthesis n=24 linked glucose substituted
   Palmitoyllipoteichoic acid (n=24), linked, unsubstituted + 24 UDPglucose <=> 24 H+ + Palmitoyllipoteichoic acid (n=24), linked, glucose substituted + 24 UDP  (cytosol)
   Genes: g.647.peg.889 or g.647.peg.923

43. Palmitoyl-lipoteichoic acid synthesis n=24 unlinked D-alanine substituted
   24 D-alanine + 24 ATP + Palmitoyllipoteichoic acid (n=24), linked, unsubstituted => 24 AMP + 24 H2O + Palmitoyllipoteichoic acid (n=24), linked, D-alanine substituted + 24 Diphosphate  (cytosol)
   Genes: g.647.peg.16

44. palmitoyl-lipoteichoic acid synthesis (n=24), linked, N-acetylglucosamine substituted
   Palmitoyllipoteichoic acid (n=24), linked, unsubstituted + 24 UDP-N-acetyl-alpha-D-glucosamine(2-) <=> 24 H+ + Palmitoyllipoteichoic acid (n=24), linked, N-acetyl-D-glucosamine + 24 UDP  (cytosol)
   Genes: g.647.peg.1685

45. anteisopentadecanoyl-lipoteichoic acid synthesis (n=24), linked, unsubstituted
   24 CDPglycerol + Diglucosyl-1,2 dianteisopentadecanoylglycerol <=> Anteisopentadecanoyllipoteichoic acid (n=24), linked, unsubstituted + 24 CMP + 24 H+  (cytosol)
   Genes: g.647.peg.970 or g.647.peg.450

46. Anteisopentadecanoyl-lipoteichoic acid synthesis n=24 linked glucose substituted
   Anteisopentadecanoyllipoteichoic acid (n=24), linked, unsubstituted + 24 UDPglucose <=> Anteisopentadecanoyllipoteichoic acid (n=24), linked, glucose substituted + 24 H+ + 24 UDP  (cytosol)
   Genes: g.647.peg.889 or g.647.peg.923

47. Anteisopentadecanoyl-lipoteichoic acid synthesis n=24 unlinked D-alanine substituted
   Anteisopentadecanoyllipoteichoic acid (n=24), linked, unsubstituted + 24 D-alanine + 24 ATP => Anteisopentadecanoyllipoteichoic acid (n=24), linked, D-alanine substituted + 24 AMP + 24 H2O + 24 Diphosphate  (cytosol)
   Genes: g.647.peg.16

48. anteisopentadecanoyl-lipoteichoic acid synthesis (n=24), linked, N-acetylglucosamine substituted
   Anteisopentadecanoyllipoteichoic acid (n=24), linked, unsubstituted + 24 UDP-N-acetyl-alpha-D-glucosamine(2-) <=> Anteisopentadecanoyllipoteichoic acid (n=24), linked, N-acetyl-D-glucosamine + 24 H+ + 24 UDP  (cytosol)
   Genes: g.647.peg.1685

49. anteisoheptadecanoyl-lipoteichoic acid synthesis (n=24), linked, unsubstituted
   24 CDPglycerol + Diglucosyl-1,2 dianteisoheptadecanoylglycerol <=> Anteisoheptadecanoyllipoteichoic acid (n=24), linked, unsubstituted + 24 CMP + 24 H+  (cytosol)
   Genes: g.647.peg.970 or g.647.peg.450

50. Anteisoheptadecanoyl-lipoteichoic acid synthesis n=24 linked glucose substituted
   Anteisoheptadecanoyllipoteichoic acid (n=24), linked, unsubstituted + 24 UDPglucose <=> Anteisoheptadecanoyllipoteichoic acid (n=24), linked, glucose substituted + 24 H+ + 24 UDP  (cytosol)
   Genes: g.647.peg.923 or g.647.peg.889

51. Anteisoheptadecanoyl-lipoteichoic acid synthesis n=24 unlinked D-alanine substituted
   Anteisoheptadecanoyllipoteichoic acid (n=24), linked, unsubstituted + 24 D-alanine + 24 ATP => Anteisoheptadecanoyllipoteichoic acid (n=24), linked, D-alanine substituted + 24 AMP + 24 H2O + 24 Diphosphate  (cytosol)
   Genes: g.647.peg.16

52. anteisoheptadecanoyl-lipoteichoic acid synthesis (n=24), linked, N-acetylglucosamine substituted
   Anteisoheptadecanoyllipoteichoic acid (n=24), linked, unsubstituted + 24 UDP-N-acetyl-alpha-D-glucosamine(2-) <=> Anteisoheptadecanoyllipoteichoic acid (n=24), linked, N-acetyl-D-glucosamine + 24 H+ + 24 UDP  (cytosol)
   Genes: g.647.peg.1685

53. isotetradecanoyl-lipoteichoic acid synthesis (n=24), linked, unsubstituted
   24 CDPglycerol + Diglucosyl-1,2 diisotetradecanoylglycerol <=> 24 CMP + 24 H+ + Isotetradecanoyllipoteichoic acid (n=24), linked, unsubstituted  (cytosol)
   Genes: g.647.peg.970 or g.647.peg.450

54. Isotetradecanoyl-lipoteichoic acid synthesis n=24 linked glucose substituted
   Isotetradecanoyllipoteichoic acid (n=24), linked, unsubstituted + 24 UDPglucose <=> 24 H+ + Isotetradecanoyllipoteichoic acid (n=24), linked, glucose substituted + 24 UDP  (cytosol)
   Genes: g.647.peg.889 or g.647.peg.923

55. Isotetradecanoyl-lipoteichoic acid synthesis n=24 unlinked D-alanine substituted
   24 D-alanine + 24 ATP + Isotetradecanoyllipoteichoic acid (n=24), linked, unsubstituted => 24 AMP + 24 H2O + Isotetradecanoyllipoteichoic acid (n=24), linked, D-alanine substituted + 24 Diphosphate  (cytosol)
   Genes: g.647.peg.16

56. isotetradecanoyl-lipoteichoic acid synthesis (n=24), linked, N-acetylglucosamine substituted
   Isotetradecanoyllipoteichoic acid (n=24), linked, unsubstituted + 24 UDP-N-acetyl-alpha-D-glucosamine(2-) <=> 24 H+ + Isotetradecanoyllipoteichoic acid (n=24), linked, N-acetyl-D-glucosamine + 24 UDP  (cytosol)
   Genes: g.647.peg.1685

57. isopentadecanoyl-lipoteichoic acid synthesis (n=24), linked, unsubstituted
   24 CDPglycerol + Diglucosyl-1,2 diisopentadecanoylglycerol <=> 24 CMP + 24 H+ + Isopentadecanoyllipoteichoic acid (n=24), linked, unsubstituted  (cytosol)
   Genes: g.647.peg.450 or g.647.peg.970

58. Isopentadecanoyl-lipoteichoic acid synthesis n=24 linked glucose substituted
   Isopentadecanoyllipoteichoic acid (n=24), linked, unsubstituted + 24 UDPglucose <=> 24 H+ + Isopentadecanoyllipoteichoic acid (n=24), linked, glucose substituted + 24 UDP  (cytosol)
   Genes: g.647.peg.889 or g.647.peg.923

59. Isopentadecanoyl-lipoteichoic acid synthesis n=24 unlinked D-alanine substituted
   24 D-alanine + 24 ATP + Isopentadecanoyllipoteichoic acid (n=24), linked, unsubstituted => 24 AMP + 24 H2O + Isopentadecanoyllipoteichoic acid (n=24), linked, D-alanine substituted + 24 Diphosphate  (cytosol)
   Genes: g.647.peg.16

60. isopentadecanoyl-lipoteichoic acid synthesis (n=24), linked, N-acetylglucosamine substituted
   Isopentadecanoyllipoteichoic acid (n=24), linked, unsubstituted + 24 UDP-N-acetyl-alpha-D-glucosamine(2-) <=> 24 H+ + Isopentadecanoyllipoteichoic acid (n=24), linked, N-acetyl-D-glucosamine + 24 UDP  (cytosol)
   Genes: g.647.peg.1685

61. isohexadecanoyl-lipoteichoic acid synthesis (n=24), linked, unsubstituted
   24 CDPglycerol + Diglucosyl-1,2 diisohexadecanoylglycerol <=> 24 CMP + 24 H+ + Isohexadecanoyllipoteichoic acid (n=24), linked, unsubstituted  (cytosol)
   Genes: g.647.peg.970 or g.647.peg.450

62. Isohexadecanoyl-lipoteichoic acid synthesis n=24 linked glucose substituted
   Isohexadecanoyllipoteichoic acid (n=24), linked, unsubstituted + 24 UDPglucose <=> 24 H+ + Isohexadecanoyllipoteichoic acid (n=24), linked, glucose substituted + 24 UDP  (cytosol)
   Genes: g.647.peg.889 or g.647.peg.923

63. Isohexadecanoyl-lipoteichoic acid synthesis n=24 unlinked D-alanine substituted
   24 D-alanine + 24 ATP + Isohexadecanoyllipoteichoic acid (n=24), linked, unsubstituted => 24 AMP + 24 H2O + Isohexadecanoyllipoteichoic acid (n=24), linked, D-alanine substituted + 24 Diphosphate  (cytosol)
   Genes: g.647.peg.16

64. isohexadecanoyl-lipoteichoic acid synthesis (n=24), linked, N-acetylglucosamine substituted
   Isohexadecanoyllipoteichoic acid (n=24), linked, unsubstituted + 24 UDP-N-acetyl-alpha-D-glucosamine(2-) <=> 24 H+ + Isohexadecanoyllipoteichoic acid (n=24), linked, N-acetyl-D-glucosamine + 24 UDP  (cytosol)
   Genes: g.647.peg.1685

65. UDP-N-acetylenolpyruvoylglucosamine reductase, EC 1.3.1.98
   H+ + NADPH + UDP-N-acetyl-3-O-(1-carboxyvinyl)-D-glucosamine => NADP+ + UDP-N-acetylmuramate  (cytosol)
   Genes: g.647.peg.1300

66. UDP-N-acetylmuramoyl-L-alanine synthetase, EC 6.3.2.8
   L-alanine + ATP + UDP-N-acetylmuramate => ADP + H+ + phosphate + UDP-N-acetylmuramoyl-L-alanine  (cytosol)
   Genes: g.647.peg.1629

67. UDP-N-acetylmuramoyl-L-alanyl-D-glutamate synthetase, EC 6.3.2.9
   ATP + D-Glutamate + UDP-N-acetylmuramoyl-L-alanine => ADP + H+ + phosphate + UDP-N-acetylmuramoyl-L-alanyl-D-glutamate  (cytosol)
   Genes: g.647.peg.795

68. UDP-N-acetylmuramoyl-L-alanyl-D-glutamyl-meso-2,6-diaminopimelate synthetase, EC 6.3.2.13
   meso-2,6-Diaminoheptanedioate + ATP + UDP-N-acetylmuramoyl-L-alanyl-D-glutamate => ADP + H+ + phosphate + UDP-N-acetylmuramoyl-L-alanyl-D-gamma-glutamyl-meso-2,6-diaminopimelate  (cytosol)
   Genes: unknown gene

69. UDP-N-acetylmuramoyl-L-alanyl-D-glutamyl-meso-2,6-diaminopimeloyl-D-alanyl-D-alanine synthetase, EC 6.3.2.10
   D-Alanyl-D-alanine + ATP + UDP-N-acetylmuramoyl-L-alanyl-D-gamma-glutamyl-meso-2,6-diaminopimelate => ADP + H+ + phosphate + UDP-N-acetylmuramoyl-L-alanyl-D-glutamyl-meso-2,6-diaminopimeloyl-D-alanyl-D-alanine  (cytosol)
   Genes: g.647.peg.803

70. Undecaprenyl diphosphate synthase, EC 2.5.1, 2.5.1.31, 2.5.1.
   Farnesyl diphosphate + 8 Isopentenyl diphosphate => 8 Diphosphate + Undecaprenyl diphosphate  (cytosol)
   Genes: g.647.peg.1395

Subsystem: Cell wall biosynthesis